Biotin metabolism in Corynebacterium pseudotuberculosis 42/02-A
Subsystem of Path2Models BMID000000142096, a genome-scale metabolic model of Corynebacterium pseudotuberculosis 42/02-A. It holds 7 reactions and 7 genes.
The model assigns no subsystems; reactions are grouped by the KEGG pathway of their KEGG reaction, so a group may be only a fragment of its pathway. Arrows are two-way because the pipeline did not curate directions.

1. Biotinyl-5'-AMP:apo-[carboxylase] ligase (AMP-forming), EC 6.3.4.10, 6.3.4.11, 6.3.4.15, 6.3.4.9
   H(+) + AMP + Holo-[carboxylase] <=> biotinyl-5'-AMP + Apo-[carboxylase]  (intracellular)
   Genes: Cp4202_0483

2. biotin:CoA ligase (AMP-forming), EC 6.2.1.11, 6.3.4.10, 6.3.4.11, 6.3.4.15, 6.3.4.9
   H(+) + ATP + biotin <=> diphosphate(3-) + biotinyl-5'-AMP  (intracellular)
   Genes: Cp4202_0483

3. dethiobiotin:sulfur sulfurtransferase, EC 2.8.1.6
   2 H(+) + dethiobiotin(1-) + 2 S-adenosyl-L-methionine + 2 e(-) + a sulfur acceptor <=> biotin + 2 5'-deoxyadenosine + 2 L-methionine zwitterion  (intracellular)
   Genes: Cp4202_0060 or Cp4202_0896

4. 7,8-Diaminononanoate:carbon-dioxide cyclo-ligase, EC 6.3.3.3
   3 H(+) + dethiobiotin(1-) + ADP + phosphate <=> 7,8-diaminononanoate cation + CO(2) + ATP  (intracellular)
   Genes: Cp4202_0963 or Cp4202_0966

5. 6-Carboxyhexanoyl-CoA:L-alanine C-carboxyhexanoyltransferase (decarboxylating), EC 2.3.1.47
   H(+) + L-alanine zwitterion + pimeloyl-CoA(5-) <=> 8-amino-7-oxononanoic acid zwitterion + CoA + CO(2)  (intracellular)
   Genes: Cp4202_1172

6. S-Adenosyl-L-methionine:8-amino-7-oxononanoate aminotransferase, EC 2.6.1.62
   8-amino-7-oxononanoic acid zwitterion + S-adenosyl-L-methionine <=> 7,8-diaminononanoate cation + S-adenosyl-4-methylthio-2-oxobutanoate  (intracellular)
   Genes: Cp4202_0965

7. RXN-11484.c, EC 2.3.1.47
   8-amino-7-oxononanoic acid zwitterion + CO(2) + holo-[acyl-carrier protein] <=> Pimelyl-[acyl-carrier protein] + L-alanine zwitterion  (intracellular)
   Genes: Cp4202_1172

Genes: Cp4202_0483, Cp4202_0060, Cp4202_0896, Cp4202_0963, Cp4202_0966, Cp4202_0965, Cp4202_1172